One subsystem of Burkholderia.gladioli_17_model (LanCong07/maize), a genome-scale metabolic model of Burkholderia gladioli: 13 reactions and 2 genes.
The model file names no subsystems; reactions are grouped by the subsystem or pathway that their identifiers have in BiGG, VMH, KEGG or MetaCyc, so a group may be only a fragment of its pathway.

- 2 Acetyl-CoA <-> Acetoacetyl-CoA + Coenzyme A in the cytosol. Acetyl-CoA C-acetyltransferase (EC 2.3.1.9), no gene assigned. Rhea 21036, 21037; KEGG R00238; MetaNetX MNXR95194.
- Acetyl-CoA + Octanoyl-CoA (n-C8:0CoA) <-> 3-Oxodecanoyl-CoA + Coenzyme A in the cytosol. Acetyl-CoA C-acyltransferase (octanoyl-CoA) (r) (EC 2.3.1.16, 2.3.1.9), no gene assigned. Rhea 31087, 31088; KEGG R03778; MetaNetX MNXR95198.
- Flavin adenine dinucleotide oxidized + Hexanoyl-CoA (n-C6:0CoA) <-> Flavin adenine dinucleotide reduced + Trans-Hex-2-enoyl-CoA in the cytosol. Acyl-CoA dehydrogenase (hexanoyl-CoA) (EC 1.3.99.3), encoded by bin2_SPAdes_re_assembly_contigs_fa_77. MetaNetX MNXR95303.
- Flavin adenine dinucleotide oxidized + Octanoyl-CoA (n-C8:0CoA) <-> Flavin adenine dinucleotide reduced + Trans-Oct-2-enoyl-CoA in the cytosol. Acyl-CoA dehydrogenase (octanoyl-CoA) (EC 1.3.3.6, 1.3.8.7, 1.3.8.8, 1.3.99.-, 1.3.99.3), encoded by bin2_SPAdes_re_assembly_contigs_fa_77. Rhea 30943, 30944; KEGG R03777; MetaNetX MNXR95304.
- Decanoyl-CoA (n-C10:0CoA) + Flavin adenine dinucleotide oxidized <-> Trans-Dec-2-enoyl-CoA + Flavin adenine dinucleotide reduced in the cytosol. Acyl-CoA dehydrogenase (decanoyl-CoA) (EC 1.3.99.3), encoded by bin2_SPAdes_re_assembly_contigs_fa_77. MetaNetX MNXR95298.
- Dodecanoyl-CoA (n-C12:0CoA) + Flavin adenine dinucleotide oxidized <-> Trans-Dodec-2-enoyl-CoA + Flavin adenine dinucleotide reduced in the cytosol. Acyl-CoA dehydrogenase (dodecanoyl-CoA) (EC 1.3.3.6, 1.3.8.7, 1.3.8.8, 1.3.99.-, 1.3.99.3), encoded by bin2_SPAdes_re_assembly_contigs_fa_77. Rhea 31039, 31040; KEGG R03857; MetaNetX MNXR95299.
- Flavin adenine dinucleotide oxidized + Tetradecanoyl-CoA (n-C14:0CoA) <-> Flavin adenine dinucleotide reduced + Trans-Tetradec-2-enoyl-CoA in the cytosol. Acyl-CoA dehydrogenase (tetradecanoyl-CoA) (EC 1.3.3.6, 1.3.8.7, 1.3.8.8, 1.3.8.9, 1.3.99.-, 1.3.99.3), encoded by bin2_SPAdes_re_assembly_contigs_fa_77. Rhea 28358, 28359; KEGG R03990; MetaNetX MNXR95300.
- Flavin adenine dinucleotide oxidized + Palmitoyl-CoA (n-C16:0CoA) <-> Flavin adenine dinucleotide reduced + Trans-Hexadec-2-enoyl-CoA in the cytosol. Acyl-CoA dehydrogenase (hexadecanoyl-CoA) (EC 1.3.3.6, 1.3.8.7, 1.3.8.8, 1.3.8.9, 1.3.99.-, 1.3.99.3), encoded by bin2_SPAdes_re_assembly_contigs_fa_23 or bin2_SPAdes_re_assembly_contigs_fa_77. Rhea 30747, 30748; KEGG R01279; MetaNetX MNXR95301.
- Flavin adenine dinucleotide oxidized + Stearoyl-CoA (n-C18:0CoA) <-> Flavin adenine dinucleotide reduced + Trans-Octadec-2-enoyl-CoA in the cytosol. Acyl-CoA dehydrogenase (octadecanoyl-CoA), encoded by bin2_SPAdes_re_assembly_contigs_fa_23 or bin2_SPAdes_re_assembly_contigs_fa_77. Rhea 40843, 40844; MetaNetX MNXR95317.
- Acetyl-CoA + Oxalate <-> Acetate + Oxalyl-CoA in the cytosol. Acetyl-CoA:oxalate CoA-transferase, encoded by bin2_SPAdes_re_assembly_contigs_fa_77.
- Acetyl-CoA + Butanoyl-CoA <-> 3-Oxohexanoyl-CoA + Coenzyme A in the cytosol. Acetyl-CoA C-acyltransferase (butanoyl-CoA) (r) (EC 2.3.1.16, 2.3.1.9), no gene assigned. Rhea 31111, 31112; KEGG R01177; MetaNetX MNXR95196.
- Butanoyl-CoA + Flavin adenine dinucleotide oxidized -> Crotonoyl-CoA + Flavin adenine dinucleotide reduced in the cytosol. Acyl-CoA dehydrogenase (butanoyl-CoA) (EC 1.3.3.6, 1.3.8.1, 1.3.8.7, 1.3.99.-, 1.3.99.3), encoded by bin2_SPAdes_re_assembly_contigs_fa_77. Rhea 24004, 24005; KEGG R01175; MetaNetX MNXR95302.
- Crotonoyl-CoA + Flavin adenine dinucleotide reduced -> Butanoyl-CoA + Flavin adenine dinucleotide oxidized in the cytosol. Acyl-CoA dehydrogenase (butanoyl-CoA), encoded by bin2_SPAdes_re_assembly_contigs_fa_77.

Subsystem: Membrane Lipid Metabolism